Protein Degradation in an organism or community that the file does not name
Subsystem of 2015_07_30_model (marichards/methanococcus), a genome-scale metabolic model of an organism or community that the file does not name. It holds 19 reactions and 2 genes.

1. aminopeptidase (rxn12636_c0)
   H + H2O + met-L-ala-L <=> L-Methionine + L-Alanine  (cytosol)
   Genes: mmp1204 or mmp1444

2. aminopeptidase (rxn12644_c0)
   H2O + ala-L-Thr-L <=> L-Alanine + L-Threonine  (cytosol)
   Genes: mmp1204 or mmp1444

3. aminopeptidase (rxn12640_c0)
   H2O + ala-L-glu-L <=> L-Alanine + L-Glutamate  (cytosol)
   Genes: mmp1204 or mmp1444

4. aminopeptidase (rxn12641_c0), EC 3.4.13.18
   H2O + L-alanylglycine <=> L-Alanine + Glycine  (cytosol)
   Genes: mmp1204 or mmp1444

5. aminopeptidase (rxn12637_c0), EC 3.4.13.18
   H2O + gly-asp-L <=> L-Aspartate + Glycine  (cytosol)
   Genes: mmp1204 or mmp1444

6. Gly-Cys aminopeptidase (rxn12844_c0), EC 3.4.11.2
   H2O + Gly-Cys <=> Glycine + L-Cysteine  (cytosol)
   Genes: mmp1204 or mmp1444

7. aminopeptidase (rxn12645_c0)
   H2O + gly-asn-L <=> Glycine + L-Asparagine  (cytosol)
   Genes: mmp1204 or mmp1444

8. Gly-Leu aminopeptidase (rxn12845_c0), EC 3.4.11.2
   H2O + Gly-Leu <=> Glycine + L-Leucine  (cytosol)
   Genes: mmp1204 or mmp1444

9. membrane alanyl aminopeptidase (rxn00650_c0), EC 3.4.11.2, 3.4.11.1, 3.4.11.23, 3.4.13.3
   H2O + Cys-Gly <=> Glycine + L-Cysteine  (cytosol)
   Genes: mmp1204 or mmp1444

10. aminopeptidase (rxn12646_c0), EC 3.4.13.18
   H2O + Gly-Gln <=> Glycine + L-Glutamine  (cytosol)
   Genes: mmp1204 or mmp1444

11. Gly-Phe aminopeptidase (rxn12846_c0), EC 3.4.11.2
   H2O + Gly-Phe <=> Glycine + L-Phenylalanine  (cytosol)
   Genes: mmp1204 or mmp1444

12. aminopeptidase (rxn12634_c0)
   H2O + gly-glu-L <=> Glycine + L-Glutamate  (cytosol)
   Genes: mmp1204 or mmp1444

13. Gly-Try aminopeptidase (rxn12847_c0), EC 3.4.11.2
   H2O + Gly-Tyr <=> Glycine + L-Tyrosine  (cytosol)
   Genes: mmp1204 or mmp1444

14. aminopeptidase (rxn12635_c0), EC 3.4.13.18
   H2O + Gly-Met <=> L-Methionine + Glycine  (cytosol)
   Genes: mmp1204 or mmp1444

15. aminopeptidase (rxn12639_c0), EC 3.4.13.18
   H2O + Ala-Gln <=> L-Alanine + L-Glutamine  (cytosol)
   Genes: mmp1204 or mmp1444

16. aminopeptidase (rxn12633_c0), EC 3.4.13.18
   H2O + ala-L-asp-L <=> L-Alanine + L-Aspartate  (cytosol)
   Genes: mmp1204 or mmp1444

17. aminopeptidase (rxn12642_c0), EC 3.4.13.18
   H2O + Ala-His <=> L-Alanine + L-Histidine  (cytosol)
   Genes: mmp1204 or mmp1444

18. aminopeptidase (rxn12638_c0)
   H2O + gly-pro-L => H + Glycine + L-Proline  (cytosol)
   Genes: mmp1204 or mmp1444

19. aminopeptidase (rxn12643_c0), EC 3.4.13.18
   H2O + Ala-Leu => L-Alanine + L-Leucine  (cytosol)
   Genes: mmp1204 or mmp1444